# Butanoate metabolism - Acidovorax sp. JMULE5
KEGG pathway aciv00650
Organism: Acidovorax sp. JMULE5 (Prokaryotes > Bacteria > Betaproteobacteria > Acidovorax)
Projected from a reference pathway through KEGG orthologs, so not all of it need apply to this organism.
Only part of this genome's gene assignments is listed here.
Class: Metabolism > Carbohydrate metabolism

Reactions
Acetyl-CoA <=> Acetoacetyl-CoA. 2 Acetyl-CoA <=> CoA + Acetoacetyl-CoA (R00238, EC 2.3.1.9). Catalysed by acetyl-CoA C-acetyltransferase: EXV95_05020, EXV95_12920.
(S)-3-Hydroxy-3-methylglutaryl-CoA => Acetoacetate + Acetyl-CoA. (S)-3-Hydroxy-3-methylglutaryl-CoA <=> Acetyl-CoA + Acetoacetate (R01360, EC 4.1.3.4). Catalysed by hydroxymethylglutaryl-CoA lyase: EXV95_08365, EXV95_19535.
4-Aminobutanoate <=> Succinate semialdehyde. 4-Aminobutanoate + 2-Oxoglutarate <=> Succinate semialdehyde + L-Glutamate (R01648, EC 2.6.1.19). Catalysed by 5-aminovalerate/4-aminobutyrate aminotransferase: gabT (EXV95_03685).
Methyl acetate => Methanol. Methyl acetate + H2O <=> Acetate + Methanol (R10705, EC 3.1.1.114). Catalysed by methyl acetate hydrolase: EXV95_12480.
Succinate <=> Fumarate. Quinone + Succinate <=> Hydroquinone + Fumarate (R02164, EC 1.3.5.1). Catalysed by succinate dehydrogenase cytochrome b subunit: sdhC (EXV95_00100); succinate dehydrogenase membrane anchor subunit: sdhD (EXV95_00095).
Pyruvate => (S)-2-Acetolactate. (S)-2-Acetolactate + CO2 <=> 2 Pyruvate (R00226, EC 2.2.1.6). Catalysed by acetolactate synthase I/II/III large subunit: EXV95_02320; acetolactate synthase I/III small subunit: ilvN (EXV95_02325).
(R)-3-Hydroxybutanoyl-CoA <=> Acetoacetyl-CoA. (R)-3-Hydroxybutanoyl-CoA + NADP+ <=> Acetoacetyl-CoA + NADPH + H+ (R01977, EC 1.1.1.36). Catalysed by acetoacetyl-CoA reductase: phbB (EXV95_05015).
Poly-beta-hydroxybutyrate <=> (R)-3-((R)-3-Hydroxybutanoyloxy)butanoate. Poly-beta-hydroxybutyrate + H2O <=> Poly[(R)-3-hydroxybutanoate]x + (R)-3-((R)-3-Hydroxybutanoyloxy)butanoate (R05118, EC 3.1.1.75). Catalysed by poly(3-hydroxybutyrate) depolymerase: phaZ (EXV95_04940).
